A KEGG organism pathway
Organism: Sphingobium cloacae (Prokaryotes > Bacteria > Alphaproteobacteria > Sphingobium)
Genes are placed on KEGG's reference pathway by orthology. The organism may not use every step.
Only part of this genome's gene assignments is listed here. (part 1 of 7)

Reaction sequence 1
1. Acetyl-[acyl-carrier protein] + Malonyl-[acyl-carrier protein] <=> Acetoacetyl-[acp]. Acetyl-[acyl-carrier protein] + Malonyl-[acyl-carrier protein] <=> Acetoacetyl-[acp] + CO2 + Acyl-carrier protein (R04355, EC 2.3.1.179). Catalysed by 3-oxoacyl-[acyl-carrier-protein] synthase II: SCLO_1012320.
2. Acetoacetyl-[acp] <=> (3R)-3-Hydroxybutanoyl-[acyl-carrier protein]. (3R)-3-Hydroxybutanoyl-[acyl-carrier protein] + NADP+ <=> Acetoacetyl-[acp] + NADPH + H+ (R04533, EC 1.1.1.100). Catalysed by 3-oxoacyl-[acyl-carrier protein] reductase: SCLO_1006340, SCLO_1012340.
3. (3R)-3-Hydroxybutanoyl-[acyl-carrier protein] <=> But-2-enoyl-[acyl-carrier protein]. (3R)-3-Hydroxybutanoyl-[acyl-carrier protein] <=> But-2-enoyl-[acyl-carrier protein] + H2O (R04428, EC 4.2.1.59). Catalysed by 3-hydroxyacyl-[acyl-carrier-protein] dehydratase: SCLO_1027930.
4. But-2-enoyl-[acyl-carrier protein] <=> Butyryl-[acp]. Butyryl-[acp] + NAD+ <=> But-2-enoyl-[acyl-carrier protein] + NADH + H+ (R04429, EC 1.3.1.9). Catalysed by enoyl-[acyl-carrier protein] reductase I: SCLO_1001430, SCLO_1002110, SCLO_1029940, SCLO_2001280; enoyl-[acyl-carrier protein] reductase II: SCLO_1015020. Alternatively: Butyryl-[acp] + NADP+ <=> But-2-enoyl-[acyl-carrier protein] + NADPH + H+ (R04430, EC 1.3.1.10). Catalysed by enoyl-[acyl-carrier protein] reductase I: SCLO_1001430, SCLO_1002110, SCLO_1029940, SCLO_2001280.
5. Butyryl-[acp] + Malonyl-[acyl-carrier protein] <=> 3-Oxohexanoyl-[acp]. Butyryl-[acp] + Malonyl-[acyl-carrier protein] <=> 3-Oxohexanoyl-[acp] + CO2 + Acyl-carrier protein (R04952, EC 2.3.1.179). Catalysed by 3-oxoacyl-[acyl-carrier-protein] synthase II: SCLO_1012320.
6. 3-Oxohexanoyl-[acp] <=> (3R)-3-Hydroxyhexanoyl-[acyl-carrier protein]. (3R)-3-Hydroxyhexanoyl-[acyl-carrier protein] + NADP+ <=> 3-Oxohexanoyl-[acp] + NADPH + H+ (R04953, EC 1.1.1.100). Catalysed by 3-oxoacyl-[acyl-carrier protein] reductase: SCLO_1006340, SCLO_1012340.
7. (3R)-3-Hydroxyhexanoyl-[acyl-carrier protein] <=> trans-Hex-2-enoyl-[acp]. (3R)-3-Hydroxyhexanoyl-[acyl-carrier protein] <=> trans-Hex-2-enoyl-[acp] + H2O (R04954, EC 4.2.1.59). Catalysed by 3-hydroxyacyl-[acyl-carrier-protein] dehydratase: SCLO_1027930.
8. trans-Hex-2-enoyl-[acp] <=> Hexanoyl-[acp]. Hexanoyl-[acp] + NAD+ <=> trans-Hex-2-enoyl-[acp] + NADH + H+ (R04955, EC 1.3.1.9). Catalysed by enoyl-[acyl-carrier protein] reductase I: SCLO_1001430, SCLO_1002110, SCLO_1029940, SCLO_2001280; enoyl-[acyl-carrier protein] reductase II: SCLO_1015020. Alternatively: Hexanoyl-[acp] + NADP+ <=> trans-Hex-2-enoyl-[acp] + NADPH + H+ (R04956, EC 1.3.1.10). Catalysed by enoyl-[acyl-carrier protein] reductase I: SCLO_1001430, SCLO_1002110, SCLO_1029940, SCLO_2001280.
9. Hexanoyl-[acp] + Malonyl-[acyl-carrier protein] <=> 3-Oxooctanoyl-[acp]. Hexanoyl-[acp] + Malonyl-[acyl-carrier protein] <=> 3-Oxooctanoyl-[acp] + CO2 + Acyl-carrier protein (R04957, EC 2.3.1.179). Catalysed by 3-oxoacyl-[acyl-carrier-protein] synthase II: SCLO_1012320.
10. 3-Oxooctanoyl-[acp] <=> (3R)-3-Hydroxyoctanoyl-[acyl-carrier protein]. (3R)-3-Hydroxyoctanoyl-[acyl-carrier protein] + NADP+ <=> 3-Oxooctanoyl-[acp] + NADPH + H+ (R04536, EC 1.1.1.100). Catalysed by 3-oxoacyl-[acyl-carrier protein] reductase: SCLO_1006340, SCLO_1012340.
11. (3R)-3-Hydroxyoctanoyl-[acyl-carrier protein] <=> trans-Oct-2-enoyl-[acp]. (3R)-3-Hydroxyoctanoyl-[acyl-carrier protein] <=> trans-Oct-2-enoyl-[acp] + H2O (R04537, EC 4.2.1.59). Catalysed by 3-hydroxyacyl-[acyl-carrier-protein] dehydratase: SCLO_1027930.
12. trans-Oct-2-enoyl-[acp] <=> Octanoyl-[acp]. Octanoyl-[acp] + NAD+ <=> trans-Oct-2-enoyl-[acp] + NADH + H+ (R04958, EC 1.3.1.9). Catalysed by enoyl-[acyl-carrier protein] reductase I: SCLO_1001430, SCLO_1002110, SCLO_1029940, SCLO_2001280; enoyl-[acyl-carrier protein] reductase II: SCLO_1015020. Alternatively: Octanoyl-[acp] + NADP+ <=> trans-Oct-2-enoyl-[acp] + NADPH + H+ (R04959, EC 1.3.1.10). Catalysed by enoyl-[acyl-carrier protein] reductase I: SCLO_1001430, SCLO_1002110, SCLO_1029940, SCLO_2001280.
13. Octanoyl-[acp] + Malonyl-[acyl-carrier protein] <=> 3-Oxodecanoyl-[acp]. Octanoyl-[acp] + Malonyl-[acyl-carrier protein] <=> 3-Oxodecanoyl-[acp] + CO2 + Acyl-carrier protein (R04960, EC 2.3.1.179). Catalysed by 3-oxoacyl-[acyl-carrier-protein] synthase II: SCLO_1012320.
14. 3-Oxodecanoyl-[acp] <=> (3R)-3-Hydroxydecanoyl-[acyl-carrier protein]. (3R)-3-Hydroxydecanoyl-[acyl-carrier protein] + NADP+ <=> 3-Oxodecanoyl-[acp] + NADPH (R04534, EC 1.1.1.100). Catalysed by 3-oxoacyl-[acyl-carrier protein] reductase: SCLO_1006340, SCLO_1012340.
15. (3R)-3-Hydroxydecanoyl-[acyl-carrier protein] <=> trans-Dec-2-enoyl-[acp]. (3R)-3-Hydroxydecanoyl-[acyl-carrier protein] <=> trans-Dec-2-enoyl-[acp] + H2O (R04535, EC 4.2.1.59). Catalysed by 3-hydroxyacyl-[acyl-carrier-protein] dehydratase: SCLO_1027930.
16. trans-Dec-2-enoyl-[acp] <=> Decanoyl-[acp]. Decanoyl-[acp] + NAD+ <=> trans-Dec-2-enoyl-[acp] + NADH + H+ (R04961, EC 1.3.1.9). Catalysed by enoyl-[acyl-carrier protein] reductase I: SCLO_1001430, SCLO_1002110, SCLO_1029940, SCLO_2001280; enoyl-[acyl-carrier protein] reductase II: SCLO_1015020. Alternatively: Decanoyl-[acp] + NADP+ <=> trans-Dec-2-enoyl-[acp] + NADPH + H+ (R04962, EC 1.3.1.10). Catalysed by enoyl-[acyl-carrier protein] reductase I: SCLO_1001430, SCLO_1002110, SCLO_1029940, SCLO_2001280.
17. Decanoyl-[acp] + Malonyl-[acyl-carrier protein] <=> 3-Oxododecanoyl-[acp]. Decanoyl-[acp] + Malonyl-[acyl-carrier protein] <=> 3-Oxododecanoyl-[acp] + CO2 + Acyl-carrier protein (R04963, EC 2.3.1.179). Catalysed by 3-oxoacyl-[acyl-carrier-protein] synthase II: SCLO_1012320.
18. 3-Oxododecanoyl-[acp] <=> (3R)-3-Hydroxydodecanoyl-[acyl-carrier protein]. (3R)-3-Hydroxydodecanoyl-[acyl-carrier protein] + NADP+ <=> 3-Oxododecanoyl-[acp] + NADPH + H+ (R04964, EC 1.1.1.100). Catalysed by 3-oxoacyl-[acyl-carrier protein] reductase: SCLO_1006340, SCLO_1012340.
19. (3R)-3-Hydroxydodecanoyl-[acyl-carrier protein] <=> trans-Dodec-2-enoyl-[acp]. (3R)-3-Hydroxydodecanoyl-[acyl-carrier protein] <=> trans-Dodec-2-enoyl-[acp] + H2O (R04965, EC 4.2.1.59). Catalysed by 3-hydroxyacyl-[acyl-carrier-protein] dehydratase: SCLO_1027930.
20. trans-Dodec-2-enoyl-[acp] <=> Dodecanoyl-[acyl-carrier protein]. Dodecanoyl-[acyl-carrier protein] + NAD+ <=> trans-Dodec-2-enoyl-[acp] + NADH + H+ (R04724, EC 1.3.1.9). Catalysed by enoyl-[acyl-carrier protein] reductase I: SCLO_1001430, SCLO_1002110, SCLO_1029940, SCLO_2001280; enoyl-[acyl-carrier protein] reductase II: SCLO_1015020. Alternatively: Dodecanoyl-[acyl-carrier protein] + NADP+ <=> trans-Dodec-2-enoyl-[acp] + NADPH + H+ (R04725, EC 1.3.1.10). Catalysed by enoyl-[acyl-carrier protein] reductase I: SCLO_1001430, SCLO_1002110, SCLO_1029940, SCLO_2001280.
21. Dodecanoyl-[acyl-carrier protein] + Malonyl-[acyl-carrier protein] <=> 3-Oxotetradecanoyl-[acp]. Dodecanoyl-[acyl-carrier protein] + Malonyl-[acyl-carrier protein] <=> 3-Oxotetradecanoyl-[acp] + CO2 + Acyl-carrier protein (R04726, EC 2.3.1.179). Catalysed by 3-oxoacyl-[acyl-carrier-protein] synthase II: SCLO_1012320.
22. 3-Oxotetradecanoyl-[acp] <=> (3R)-3-Hydroxytetradecanoyl-[acyl-carrier protein]. (3R)-3-Hydroxytetradecanoyl-[acyl-carrier protein] + NADP+ <=> 3-Oxotetradecanoyl-[acp] + NADPH + H+ (R04566, EC 1.1.1.100). Catalysed by 3-oxoacyl-[acyl-carrier protein] reductase: SCLO_1006340, SCLO_1012340.
23. (3R)-3-Hydroxytetradecanoyl-[acyl-carrier protein] <=> trans-Tetradec-2-enoyl-[acp]. (3R)-3-Hydroxytetradecanoyl-[acyl-carrier protein] <=> trans-Tetradec-2-enoyl-[acp] + H2O (R04568, EC 4.2.1.59). Catalysed by 3-hydroxyacyl-[acyl-carrier-protein] dehydratase: SCLO_1027930.
24. trans-Tetradec-2-enoyl-[acp] <=> Tetradecanoyl-[acp]. Tetradecanoyl-[acp] + NAD+ <=> trans-Tetradec-2-enoyl-[acp] + NADH + H+ (R04966, EC 1.3.1.9). Catalysed by enoyl-[acyl-carrier protein] reductase I: SCLO_1001430, SCLO_1002110, SCLO_1029940, SCLO_2001280; enoyl-[acyl-carrier protein] reductase II: SCLO_1015020. Alternatively: Tetradecanoyl-[acp] + NADP+ <=> trans-Tetradec-2-enoyl-[acp] + NADPH + H+ (R04967, EC 1.3.1.10). Catalysed by enoyl-[acyl-carrier protein] reductase I: SCLO_1001430, SCLO_1002110, SCLO_1029940, SCLO_2001280.
25. Tetradecanoyl-[acp] + Malonyl-[acyl-carrier protein] <=> 3-Oxohexadecanoyl-[acp]. Tetradecanoyl-[acp] + Malonyl-[acyl-carrier protein] <=> 3-Oxohexadecanoyl-[acp] + CO2 + Acyl-carrier protein (R04968, EC 2.3.1.179). Catalysed by 3-oxoacyl-[acyl-carrier-protein] synthase II: SCLO_1012320.
26. 3-Oxohexadecanoyl-[acp] <=> (3R)-3-Hydroxypalmitoyl-[acyl-carrier protein]. (3R)-3-Hydroxypalmitoyl-[acyl-carrier protein] + NADP+ <=> 3-Oxohexadecanoyl-[acp] + NADPH + H+ (R04543, EC 1.1.1.100). Catalysed by 3-oxoacyl-[acyl-carrier protein] reductase: SCLO_1006340, SCLO_1012340.
27. (3R)-3-Hydroxypalmitoyl-[acyl-carrier protein] <=> trans-Hexadec-2-enoyl-[acp]. (3R)-3-Hydroxypalmitoyl-[acyl-carrier protein] <=> trans-Hexadec-2-enoyl-[acp] + H2O (R04544, EC 4.2.1.59). Catalysed by 3-hydroxyacyl-[acyl-carrier-protein] dehydratase: SCLO_1027930.
28. trans-Hexadec-2-enoyl-[acp] <=> Hexadecanoyl-[acp]. Hexadecanoyl-[acp] + NAD+ <=> trans-Hexadec-2-enoyl-[acp] + NADH + H+ (R04969, EC 1.3.1.9). Catalysed by enoyl-[acyl-carrier protein] reductase I: SCLO_1001430, SCLO_1002110, SCLO_1029940, SCLO_2001280; enoyl-[acyl-carrier protein] reductase II: SCLO_1015020. Alternatively: Hexadecanoyl-[acp] + NADP+ <=> trans-Hexadec-2-enoyl-[acp] + NADPH + H+ (R04970, EC 1.3.1.10). Catalysed by enoyl-[acyl-carrier protein] reductase I: SCLO_1001430, SCLO_1002110, SCLO_1029940, SCLO_2001280.

Reaction sequence 2
1. Palmitoyl-CoA <=> trans-Hexadec-2-enoyl-CoA. Palmitoyl-CoA + FAD <=> trans-Hexadec-2-enoyl-CoA + FADH2 (R01279, EC 1.3.8.7). Catalysed by acyl-CoA dehydrogenase: SCLO_1000730, SCLO_1005730, SCLO_1006330, SCLO_1016640.
2. trans-Hexadec-2-enoyl-CoA <=> (S)-3-Hydroxyhexadecanoyl-CoA. (S)-3-Hydroxyhexadecanoyl-CoA <=> trans-Hexadec-2-enoyl-CoA + H2O (R04738, EC 4.2.1.17). Catalysed by enoyl-CoA hydratase: SCLO_1012530; 3-hydroxyacyl-CoA dehydrogenase / enoyl-CoA hydratase / 3-hydroxybutyryl-CoA epimerase: SCLO_1012600.
3. (S)-3-Hydroxyhexadecanoyl-CoA <=> 3-Oxopalmitoyl-CoA. (S)-3-Hydroxyhexadecanoyl-CoA + NAD+ <=> 3-Oxopalmitoyl-CoA + NADH + H+ (R04737, EC 1.1.1.35). Catalysed by 3-hydroxyacyl-CoA dehydrogenase: SCLO_2000770; 3-hydroxyacyl-CoA dehydrogenase / enoyl-CoA hydratase / 3-hydroxybutyryl-CoA epimerase: SCLO_1012600; 3-hydroxyacyl-CoA dehydrogenase: SCLO_1006290.
4. 3-Oxopalmitoyl-CoA <=> Tetradecanoyl-CoA + Acetyl-CoA. Tetradecanoyl-CoA + Acetyl-CoA <=> CoA + 3-Oxopalmitoyl-CoA (R03991, EC 2.3.1.16). Catalysed by acetyl-CoA acyltransferase: SCLO_1006420.
5. Tetradecanoyl-CoA <=> trans-Tetradec-2-enoyl-CoA. Tetradecanoyl-CoA + FAD <=> trans-Tetradec-2-enoyl-CoA + FADH2 (R03990, EC 1.3.8.7). Catalysed by acyl-CoA dehydrogenase: SCLO_1000730, SCLO_1005730, SCLO_1006330, SCLO_1016640.
6. trans-Tetradec-2-enoyl-CoA <=> (S)-3-Hydroxytetradecanoyl-CoA. (S)-3-Hydroxytetradecanoyl-CoA <=> trans-Tetradec-2-enoyl-CoA + H2O (R04740, EC 4.2.1.17). Catalysed by enoyl-CoA hydratase: SCLO_1012530; 3-hydroxyacyl-CoA dehydrogenase / enoyl-CoA hydratase / 3-hydroxybutyryl-CoA epimerase: SCLO_1012600.
7. (S)-3-Hydroxytetradecanoyl-CoA <=> 3-Oxotetradecanoyl-CoA. (S)-3-Hydroxytetradecanoyl-CoA + NAD+ <=> 3-Oxotetradecanoyl-CoA + NADH (R04739, EC 1.1.1.35). Catalysed by 3-hydroxyacyl-CoA dehydrogenase: SCLO_2000770; 3-hydroxyacyl-CoA dehydrogenase / enoyl-CoA hydratase / 3-hydroxybutyryl-CoA epimerase: SCLO_1012600; 3-hydroxyacyl-CoA dehydrogenase: SCLO_1006290.
8. 3-Oxotetradecanoyl-CoA <=> Lauroyl-CoA + Acetyl-CoA. Lauroyl-CoA + Acetyl-CoA <=> CoA + 3-Oxotetradecanoyl-CoA (R03858, EC 2.3.1.16). Catalysed by acetyl-CoA acyltransferase: SCLO_1006420.
9. Lauroyl-CoA <=> 2-trans-Dodecenoyl-CoA. Lauroyl-CoA + FAD <=> 2-trans-Dodecenoyl-CoA + FADH2 (R03857, EC 1.3.8.7). Catalysed by acyl-CoA dehydrogenase: SCLO_1000730, SCLO_1005730, SCLO_1006330, SCLO_1016640.
10. 2-trans-Dodecenoyl-CoA <=> (S)-3-Hydroxydodecanoyl-CoA. (S)-3-Hydroxydodecanoyl-CoA <=> 2-trans-Dodecenoyl-CoA + H2O (R04170, EC 4.2.1.17). Catalysed by enoyl-CoA hydratase: SCLO_1012530; 3-hydroxyacyl-CoA dehydrogenase / enoyl-CoA hydratase / 3-hydroxybutyryl-CoA epimerase: SCLO_1012600.
11. (S)-3-Hydroxydodecanoyl-CoA <=> 3-Oxododecanoyl-CoA. (S)-3-Hydroxydodecanoyl-CoA + NAD+ <=> 3-Oxododecanoyl-CoA + NADH + H+ (R04741, EC 1.1.1.35). Catalysed by 3-hydroxyacyl-CoA dehydrogenase: SCLO_2000770; 3-hydroxyacyl-CoA dehydrogenase / enoyl-CoA hydratase / 3-hydroxybutyryl-CoA epimerase: SCLO_1012600; 3-hydroxyacyl-CoA dehydrogenase: SCLO_1006290.
12. 3-Oxododecanoyl-CoA <=> Decanoyl-CoA + Acetyl-CoA. Decanoyl-CoA + Acetyl-CoA <=> CoA + 3-Oxododecanoyl-CoA (R04742, EC 2.3.1.16). Catalysed by acetyl-CoA acyltransferase: SCLO_1006420.
13. Decanoyl-CoA <=> trans-Dec-2-enoyl-CoA. Decanoyl-CoA + FAD <=> trans-Dec-2-enoyl-CoA + FADH2 (R04754, EC 1.3.8.7). Catalysed by acyl-CoA dehydrogenase: SCLO_1000730, SCLO_1005730, SCLO_1006330, SCLO_1016640.
14. trans-Dec-2-enoyl-CoA <=> (S)-Hydroxydecanoyl-CoA. (S)-Hydroxydecanoyl-CoA <=> trans-Dec-2-enoyl-CoA + H2O (R04744, EC 4.2.1.17). Catalysed by enoyl-CoA hydratase: SCLO_1012530; 3-hydroxyacyl-CoA dehydrogenase / enoyl-CoA hydratase / 3-hydroxybutyryl-CoA epimerase: SCLO_1012600.
15. (S)-Hydroxydecanoyl-CoA <=> 3-Oxodecanoyl-CoA. (S)-Hydroxydecanoyl-CoA + NAD+ <=> 3-Oxodecanoyl-CoA + NADH + H+ (R04743, EC 1.1.1.35). Catalysed by 3-hydroxyacyl-CoA dehydrogenase: SCLO_2000770; 3-hydroxyacyl-CoA dehydrogenase: SCLO_1006290.
16. 3-Oxodecanoyl-CoA <=> Octanoyl-CoA + Acetyl-CoA. Octanoyl-CoA + Acetyl-CoA <=> CoA + 3-Oxodecanoyl-CoA (R03778, EC 2.3.1.16). Catalysed by acetyl-CoA acyltransferase: SCLO_1006420.
17. Octanoyl-CoA <=> trans-Oct-2-enoyl-CoA. Octanoyl-CoA + FAD <=> trans-Oct-2-enoyl-CoA + FADH2 (R03777, EC 1.3.8.7). Catalysed by acyl-CoA dehydrogenase: SCLO_1000730, SCLO_1005730, SCLO_1006330, SCLO_1016640.
18. trans-Oct-2-enoyl-CoA <=> (S)-3-Hydroxyoctanoyl-CoA. (S)-3-Hydroxyoctanoyl-CoA <=> trans-Oct-2-enoyl-CoA + H2O (R04746, EC 4.2.1.17). Catalysed by enoyl-CoA hydratase: SCLO_1012530; 3-hydroxyacyl-CoA dehydrogenase / enoyl-CoA hydratase / 3-hydroxybutyryl-CoA epimerase: SCLO_1012600.
19. (S)-3-Hydroxyoctanoyl-CoA <=> 3-Oxooctanoyl-CoA. (S)-3-Hydroxyoctanoyl-CoA + NAD+ <=> 3-Oxooctanoyl-CoA + NADH + H+ (R04745, EC 1.1.1.35). Catalysed by 3-hydroxyacyl-CoA dehydrogenase: SCLO_2000770; 3-hydroxyacyl-CoA dehydrogenase / enoyl-CoA hydratase / 3-hydroxybutyryl-CoA epimerase: SCLO_1012600; 3-hydroxyacyl-CoA dehydrogenase: SCLO_1006290.
20. 3-Oxooctanoyl-CoA <=> Hexanoyl-CoA + Acetyl-CoA. Hexanoyl-CoA + Acetyl-CoA <=> CoA + 3-Oxooctanoyl-CoA (R04747, EC 2.3.1.16). Catalysed by acetyl-CoA acyltransferase: SCLO_1006420.
21. Hexanoyl-CoA <=> trans-Hex-2-enoyl-CoA. Hexanoyl-CoA + FAD <=> trans-Hex-2-enoyl-CoA + FADH2 (R04751, EC 1.3.8.7). Catalysed by acyl-CoA dehydrogenase: SCLO_1000730, SCLO_1005730, SCLO_1006330, SCLO_1016640.
22. trans-Hex-2-enoyl-CoA <=> (S)-Hydroxyhexanoyl-CoA. (S)-Hydroxyhexanoyl-CoA <=> trans-Hex-2-enoyl-CoA + H2O (R04749, EC 4.2.1.17). Catalysed by enoyl-CoA hydratase: SCLO_1012530; 3-hydroxyacyl-CoA dehydrogenase / enoyl-CoA hydratase / 3-hydroxybutyryl-CoA epimerase: SCLO_1012600.
23. (S)-Hydroxyhexanoyl-CoA <=> 3-Oxohexanoyl-CoA. (S)-Hydroxyhexanoyl-CoA + NAD+ <=> 3-Oxohexanoyl-CoA + NADH + H+ (R04748, EC 1.1.1.35). Catalysed by 3-hydroxyacyl-CoA dehydrogenase: SCLO_2000770; 3-hydroxyacyl-CoA dehydrogenase / enoyl-CoA hydratase / 3-hydroxybutyryl-CoA epimerase: SCLO_1012600; 3-hydroxyacyl-CoA dehydrogenase: SCLO_1006290.
24. 3-Oxohexanoyl-CoA <=> Butanoyl-CoA + Acetyl-CoA. Acetyl-CoA + Butanoyl-CoA <=> CoA + 3-Oxohexanoyl-CoA (R01177, EC 2.3.1.16, 2.3.1.9). Catalysed by acetyl-CoA C-acetyltransferase: SCLO_1000710, SCLO_1001480, SCLO_1004050, SCLO_1006420, SCLO_1006510, SCLO_1009140, SCLO_1012590, SCLO_1028370.
25. Butanoyl-CoA <=> Crotonoyl-CoA. Butanoyl-CoA + FAD <=> FADH2 + Crotonoyl-CoA (R01175, EC 1.3.8.7). Catalysed by acyl-CoA dehydrogenase: SCLO_1000730, SCLO_1005730, SCLO_1006330, SCLO_1016640.
26. Crotonoyl-CoA <=> (S)-3-Hydroxybutanoyl-CoA. (S)-3-Hydroxybutanoyl-CoA <=> Crotonoyl-CoA + H2O (R03026, EC 4.2.1.17). Catalysed by enoyl-CoA hydratase: SCLO_1012530; 3-hydroxyacyl-CoA dehydrogenase / enoyl-CoA hydratase / 3-hydroxybutyryl-CoA epimerase: SCLO_1012600.
27. (S)-3-Hydroxybutanoyl-CoA <=> Acetoacetyl-CoA. (S)-3-Hydroxybutanoyl-CoA + NAD+ <=> Acetoacetyl-CoA + NADH + H+ (R01975, EC 1.1.1.35). Catalysed by 3-hydroxyacyl-CoA dehydrogenase: SCLO_2000770; 3-hydroxyacyl-CoA dehydrogenase / enoyl-CoA hydratase / 3-hydroxybutyryl-CoA epimerase: SCLO_1012600; 3-hydroxyacyl-CoA dehydrogenase: SCLO_1006290.
28. Acetoacetyl-CoA <=> Acetyl-CoA. 2 Acetyl-CoA <=> CoA + Acetoacetyl-CoA (R00238, EC 2.3.1.16, 2.3.1.9). Catalysed by acetyl-CoA C-acetyltransferase: SCLO_1000710, SCLO_1001480, SCLO_1004050, SCLO_1006420, SCLO_1006510, SCLO_1009140, SCLO_1012590, SCLO_1028370.

Reaction sequence 3
1. beta-D-Glucose 6-phosphate <=> D-Glucono-1,5-lactone 6-phosphate. beta-D-Glucose 6-phosphate + NADP+ <=> D-Glucono-1,5-lactone 6-phosphate + NADPH + H+ (R02736, EC 1.1.1.363, 1.1.1.49). Catalysed by glucose-6-phosphate 1-dehydrogenase: SCLO_1012820, SCLO_2002810. Alternatively: beta-D-Glucose 6-phosphate + NAD+ <=> D-Glucono-1,5-lactone 6-phosphate + NADH + H+ (R10907, EC 1.1.1.363). Catalysed by glucose-6-phosphate 1-dehydrogenase: SCLO_1012820, SCLO_2002810.
2. D-Glucono-1,5-lactone 6-phosphate <=> 6-Phospho-D-gluconate. D-Glucono-1,5-lactone 6-phosphate + H2O <=> 6-Phospho-D-gluconate (R02035, EC 3.1.1.31). Catalysed by 6-phosphogluconolactonase: SCLO_1012630, SCLO_2002040.
3. 6-Phospho-D-gluconate <=> D-Ribulose 5-phosphate. 6-Phospho-D-gluconate + NADP+ <=> D-Ribulose 5-phosphate + CO2 + NADPH + H+ (R01528, EC 1.1.1.44). Catalysed by 6-phosphogluconate dehydrogenase: SCLO_2002820. Alternatively: 6-Phospho-D-gluconate + NAD+ <=> D-Ribulose 5-phosphate + CO2 + NADH + H+ (R10221, EC 1.1.1.343). Catalysed by 6-phosphogluconate dehydrogenase: SCLO_2002820.
4. D-Ribulose 5-phosphate <=> D-Xylulose 5-phosphate (R01529, EC 5.1.3.1). Catalysed by ribulose-phosphate 3-epimerase: SCLO_1021180.
5. From the product of step 3: D-Ribulose 5-phosphate <=> D-Ribose 5-phosphate. D-Ribose 5-phosphate <=> D-Ribulose 5-phosphate (R01056, EC 5.3.1.6). Catalysed by ribose 5-phosphate isomerase B: SCLO_1005990.
6. D-Ribose 5-phosphate + D-Xylulose 5-phosphate <=> Sedoheptulose 7-phosphate + D-Glyceraldehyde 3-phosphate. Sedoheptulose 7-phosphate + D-Glyceraldehyde 3-phosphate <=> D-Ribose 5-phosphate + D-Xylulose 5-phosphate (R01641, EC 2.2.1.1). Catalysed by transketolase: SCLO_1011740, SCLO_2002840.
7. Sedoheptulose 7-phosphate + D-Glyceraldehyde 3-phosphate <=> D-Erythrose 4-phosphate + D-Fructose 6-phosphate (R08575, EC 2.2.1.2). Catalysed by transaldolase: SCLO_1023680; transaldolase / glucose-6-phosphate isomerase: SCLO_2002830.
8. D-Erythrose 4-phosphate + D-Xylulose 5-phosphate <=> D-Fructose 6-phosphate + D-Glyceraldehyde 3-phosphate. D-Fructose 6-phosphate + D-Glyceraldehyde 3-phosphate <=> D-Erythrose 4-phosphate + D-Xylulose 5-phosphate (R01067, EC 2.2.1.1). Catalysed by transketolase: SCLO_1011740, SCLO_2002840.
9. D-Fructose 6-phosphate <=> alpha-D-Glucose 6-phosphate. alpha-D-Glucose 6-phosphate <=> D-Fructose 6-phosphate (R13199, EC 5.3.1.9). Catalysed by glucose-6-phosphate isomerase: SCLO_1009240; transaldolase / glucose-6-phosphate isomerase: SCLO_2002830.
10. alpha-D-Glucose 6-phosphate <=> beta-D-Glucose 6-phosphate (R02739, EC 5.3.1.9). Catalysed by glucose-6-phosphate isomerase: SCLO_1009240; transaldolase / glucose-6-phosphate isomerase: SCLO_2002830.

Reaction sequence 4
1. Acetyl-CoA + Oxaloacetate <=> Citrate. Citrate + CoA <=> Acetyl-CoA + H2O + Oxaloacetate (R00351, EC 2.3.3.1, 2.3.3.5). Catalysed by citrate synthase: SCLO_1011420; 2-methylcitrate synthase: SCLO_1025270.
2. Citrate <=> Isocitrate. Citrate <=> cis-Aconitate + H2O (R01325, EC 4.2.1.3). Catalysed by aconitate hydratase: SCLO_1008260. Then: Isocitrate <=> cis-Aconitate + H2O (R01900, EC 4.2.1.3). Catalysed by aconitate hydratase: SCLO_1008260. Alternatively: Citrate <=> Isocitrate (R01324, EC 4.2.1.3). Catalysed by aconitate hydratase: SCLO_1008260.
3. Isocitrate <=> 2-Oxoglutarate. Isocitrate + NADP+ <=> Oxalosuccinate + NADPH + H+ (R01899, EC 1.1.1.42). Catalysed by isocitrate dehydrogenase: SCLO_1027790. Then: Oxalosuccinate <=> 2-Oxoglutarate + CO2 (R00268, EC 1.1.1.42). Catalysed by isocitrate dehydrogenase: SCLO_1027790. Alternatively: Isocitrate + NADP+ <=> 2-Oxoglutarate + CO2 + NADPH + H+ (R00267, EC 1.1.1.42). Catalysed by isocitrate dehydrogenase: SCLO_1027790.
4. 2-Oxoglutarate + Enzyme N6-(lipoyl)lysine => [Dihydrolipoyllysine-residue succinyltransferase] S-succinyldihydrolipoyllysine. 2-Oxoglutarate + Thiamin diphosphate <=> 3-Carboxy-1-hydroxypropyl-ThPP + CO2 (R00621, EC 1.2.4.2). Catalysed by 2-oxoglutarate dehydrogenase E1 component: SCLO_1014480. Then: 3-Carboxy-1-hydroxypropyl-ThPP + Enzyme N6-(lipoyl)lysine <=> [Dihydrolipoyllysine-residue succinyltransferase] S-succinyldihydrolipoyllysine + Thiamin diphosphate (R03316, EC 1.2.4.2). Catalysed by 2-oxoglutarate dehydrogenase E1 component: SCLO_1014480. Alternatively: 2-Oxoglutarate + Enzyme N6-(lipoyl)lysine <=> [Dihydrolipoyllysine-residue succinyltransferase] S-succinyldihydrolipoyllysine + CO2 (R01700, EC 1.2.4.2). Catalysed by 2-oxoglutarate dehydrogenase E1 component: SCLO_1014480.
5. [Dihydrolipoyllysine-residue succinyltransferase] S-succinyldihydrolipoyllysine => Succinyl-CoA + Enzyme N6-(dihydrolipoyl)lysine. Succinyl-CoA + Enzyme N6-(dihydrolipoyl)lysine <=> CoA + [Dihydrolipoyllysine-residue succinyltransferase] S-succinyldihydrolipoyllysine (R02570, EC 2.3.1.61). Catalysed by 2-oxoglutarate dehydrogenase E2 component (dihydrolipoamide succinyltransferase): SCLO_1014470.
6. Enzyme N6-(dihydrolipoyl)lysine <=> Enzyme N6-(lipoyl)lysine. Enzyme N6-(dihydrolipoyl)lysine + NAD+ <=> Enzyme N6-(lipoyl)lysine + NADH + H+ (R07618, EC 1.8.1.4). Catalysed by dihydrolipoyl dehydrogenase: SCLO_1007850, SCLO_1014460.
7. Succinyl-CoA <=> Succinate. ATP + Succinate + CoA <=> ADP + Orthophosphate + Succinyl-CoA (R00405, EC 6.2.1.5). Catalysed by succinyl-CoA synthetase alpha subunit: SCLO_1014490; succinyl-CoA synthetase beta subunit: SCLO_1031600.
8. Succinate <=> Fumarate. Quinone + Succinate <=> Hydroquinone + Fumarate (R02164, EC 1.3.5.1). Catalysed by succinate dehydrogenase flavoprotein subunit: SCLO_1031020; succinate dehydrogenase iron-sulfur subunit: SCLO_1014530; succinate dehydrogenase cytochrome b subunit: SCLO_1031000; succinate dehydrogenase membrane anchor subunit: SCLO_1031010.
9. Fumarate <=> (S)-Malate. (S)-Malate <=> Fumarate + H2O (R01082, EC 4.2.1.2). Catalysed by fumarate hydratase, class I: SCLO_1016700; fumarate hydratase, class II: SCLO_1030100.
10. (S)-Malate <=> Oxaloacetate. (S)-Malate + NAD+ <=> Oxaloacetate + NADH + H+ (R00342, EC 1.1.1.37). Catalysed by malate dehydrogenase: SCLO_1014500.

Reaction sequence 5
1. Pyruvate <=> (S)-2-Acetolactate. (S)-2-Acetolactate + CO2 <=> 2 Pyruvate (R00226, EC 2.2.1.6). Catalysed by acetolactate synthase I/II/III large subunit: SCLO_1009070, SCLO_1010980, SCLO_1013940; acetolactate synthase I/III small subunit: SCLO_1011000.
2. (S)-2-Acetolactate <=> 3-Hydroxy-3-methyl-2-oxobutanoic acid (R05071, EC 1.1.1.86). Catalysed by ketol-acid reductoisomerase: SCLO_1011010.
3. 3-Hydroxy-3-methyl-2-oxobutanoic acid => (R)-2,3-Dihydroxy-3-methylbutanoate. (R)-2,3-Dihydroxy-3-methylbutanoate + NADP+ <=> 3-Hydroxy-3-methyl-2-oxobutanoic acid + NADPH + H+ (R04440, EC 1.1.1.86). Catalysed by ketol-acid reductoisomerase: SCLO_1011010.
Alternative to steps 2-3: (S)-2-Acetolactate => (R)-2,3-Dihydroxy-3-methylbutanoate. (R)-2,3-Dihydroxy-3-methylbutanoate + NADP+ <=> (S)-2-Acetolactate + NADPH + H+ (R04439, EC 1.1.1.86). Catalysed by ketol-acid reductoisomerase: SCLO_1011010.
4. (R)-2,3-Dihydroxy-3-methylbutanoate <=> 3-Methyl-2-oxobutanoic acid. (R)-2,3-Dihydroxy-3-methylbutanoate <=> 3-Methyl-2-oxobutanoic acid + H2O (R04441, EC 4.2.1.9). Catalysed by dihydroxy-acid dehydratase: SCLO_1009470.
5. 3-Methyl-2-oxobutanoic acid <=> L-Valine. L-Valine + 2-Oxoglutarate <=> 3-Methyl-2-oxobutanoic acid + L-Glutamate (R01214, EC 2.6.1.42). Catalysed by branched-chain amino acid aminotransferase: SCLO_1019640.
6. New starting compound: 2-Oxobutanoate <=> (S)-2-Aceto-2-hydroxybutanoate. Pyruvate + 2-Oxobutanoate <=> (S)-2-Aceto-2-hydroxybutanoate + CO2 (R08648, EC 2.2.1.6). Catalysed by acetolactate synthase I/II/III large subunit: SCLO_1009070, SCLO_1010980, SCLO_1013940; acetolactate synthase I/III small subunit: SCLO_1011000.
7. (S)-2-Aceto-2-hydroxybutanoate <=> (R)-3-Hydroxy-3-methyl-2-oxopentanoate (R05069, EC 1.1.1.86). Catalysed by ketol-acid reductoisomerase: SCLO_1011010.
8. (R)-3-Hydroxy-3-methyl-2-oxopentanoate => (R)-2,3-Dihydroxy-3-methylpentanoate. (R)-2,3-Dihydroxy-3-methylpentanoate + NADP+ <=> (R)-3-Hydroxy-3-methyl-2-oxopentanoate + NADPH + H+ (R05068, EC 1.1.1.86). Catalysed by ketol-acid reductoisomerase: SCLO_1011010.
9. (R)-2,3-Dihydroxy-3-methylpentanoate <=> (S)-3-Methyl-2-oxopentanoic acid. (R)-2,3-Dihydroxy-3-methylpentanoate <=> (S)-3-Methyl-2-oxopentanoic acid + H2O (R05070, EC 4.2.1.9). Catalysed by dihydroxy-acid dehydratase: SCLO_1009470.
10. (S)-3-Methyl-2-oxopentanoic acid <=> L-Isoleucine. L-Isoleucine + 2-Oxoglutarate <=> (S)-3-Methyl-2-oxopentanoic acid + L-Glutamate (R02199, EC 2.6.1.42). Catalysed by branched-chain amino acid aminotransferase: SCLO_1019640.

Reaction sequence 6
1. 5-Phospho-alpha-D-ribose 1-diphosphate <=> 1-(5-Phospho-D-ribosyl)-ATP. 1-(5-Phospho-D-ribosyl)-ATP + Diphosphate <=> ATP + 5-Phospho-alpha-D-ribose 1-diphosphate (R01071, EC 2.4.2.17). Catalysed by ATP phosphoribosyltransferase: SCLO_1020800.
2. 1-(5-Phospho-D-ribosyl)-ATP <=> Phosphoribosyl-AMP. 1-(5-Phospho-D-ribosyl)-ATP + H2O <=> Phosphoribosyl-AMP + Diphosphate (R04035, EC 3.6.1.31). Catalysed by phosphoribosyl-ATP pyrophosphohydrolase: SCLO_1012690.
3. Phosphoribosyl-AMP <=> 5-(5-Phospho-D-ribosylaminoformimino)-1-(5-phosphoribosyl)-imidazole-4-carboxamide. Phosphoribosyl-AMP + H2O <=> 5-(5-Phospho-D-ribosylaminoformimino)-1-(5-phosphoribosyl)-imidazole-4-carboxamide (R04037, EC 3.5.4.19). Catalysed by phosphoribosyl-AMP cyclohydrolase: SCLO_1006080.
4. 5-(5-Phospho-D-ribosylaminoformimino)-1-(5-phosphoribosyl)-imidazole-4-carboxamide <=> N-(5'-Phospho-D-1'-ribulosylformimino)-5-amino-1-(5''-phospho-D-ribosyl)-4-imidazolecarboxamide (R04640, EC 5.3.1.16). Catalysed by phosphoribosylformimino-5-aminoimidazole carboxamide ribotide isomerase: SCLO_1012670.
5. N-(5'-Phospho-D-1'-ribulosylformimino)-5-amino-1-(5''-phospho-D-ribosyl)-4-imidazolecarboxamide <=> D-erythro-1-(Imidazol-4-yl)glycerol 3-phosphate. N-(5'-Phospho-D-1'-ribulosylformimino)-5-amino-1-(5''-phospho-D-ribosyl)-4-imidazolecarboxamide + L-Glutamine <=> D-erythro-1-(Imidazol-4-yl)glycerol 3-phosphate + 1-(5'-Phosphoribosyl)-5-amino-4-imidazolecarboxamide + L-Glutamate (R04558, EC 4.3.2.10). Catalysed by imidazole glycerol-phosphate synthase subunit HisF: SCLO_1012680; imidazole glycerol-phosphate synthase subunit HisH: SCLO_1012660.
6. D-erythro-1-(Imidazol-4-yl)glycerol 3-phosphate <=> 3-(Imidazol-4-yl)-2-oxopropyl phosphate. D-erythro-1-(Imidazol-4-yl)glycerol 3-phosphate <=> 3-(Imidazol-4-yl)-2-oxopropyl phosphate + H2O (R03457, EC 4.2.1.19). Catalysed by imidazoleglycerol-phosphate dehydratase: SCLO_1012650.
7. 3-(Imidazol-4-yl)-2-oxopropyl phosphate <=> L-Histidinol phosphate. L-Histidinol phosphate + 2-Oxoglutarate <=> 3-(Imidazol-4-yl)-2-oxopropyl phosphate + L-Glutamate (R03243, EC 2.6.1.9). Catalysed by histidinol-phosphate aminotransferase: SCLO_1021370.
8. L-Histidinol phosphate <=> L-Histidinol. L-Histidinol phosphate + H2O <=> L-Histidinol + Orthophosphate (R03013, EC 3.1.3.15). Catalysed by histidinol-phosphatase: SCLO_1020980.
9. L-Histidinol <=> L-Histidinal. L-Histidinol + NAD+ <=> L-Histidinal + NADH + H+ (R03012, EC 1.1.1.23). Catalysed by histidinol dehydrogenase: SCLO_1020790.
10. L-Histidinal <=> L-Histidine. L-Histidinal + H2O + NAD+ <=> L-Histidine + NADH + H+ (R01163, EC 1.1.1.23). Catalysed by histidinol dehydrogenase: SCLO_1020790.

Reaction sequence 7
1. alpha-D-Glucose <=> alpha-D-Glucose 6-phosphate. ATP + alpha-D-Glucose <=> ADP + alpha-D-Glucose 6-phosphate (R01786, EC 2.7.1.2). Catalysed by glucokinase: SCLO_1012800.
2. alpha-D-Glucose 6-phosphate <=> D-Fructose 6-phosphate. Reaction R13199 (SCLO_1009240, SCLO_2002830), as in step 9 of reaction sequence 3.
3. D-Fructose 6-phosphate <=> D-Fructose 1,6-bisphosphate. ATP + D-Fructose 6-phosphate <=> ADP + D-Fructose 1,6-bisphosphate (R00756, EC 2.7.1.11). Catalysed by 6-phosphofructokinase 2: SCLO_1003930.
4. D-Fructose 1,6-bisphosphate <=> Glycerone phosphate + D-Glyceraldehyde 3-phosphate (R01068, EC 4.1.2.13). Catalysed by fructose-bisphosphate aldolase, class I: SCLO_1011710.
5. Glycerone phosphate <=> D-Glyceraldehyde 3-phosphate. D-Glyceraldehyde 3-phosphate <=> Glycerone phosphate (R01015, EC 5.3.1.1). Catalysed by triosephosphate isomerase (TIM): SCLO_1028320.
6. D-Glyceraldehyde 3-phosphate <=> 3-Phospho-D-glyceroyl phosphate. D-Glyceraldehyde 3-phosphate + Orthophosphate + NAD+ <=> 3-Phospho-D-glyceroyl phosphate + NADH + H+ (R01061, EC 1.2.1.12). Catalysed by glyceraldehyde 3-phosphate dehydrogenase (phosphorylating): SCLO_1011730, SCLO_1025880.
7. 3-Phospho-D-glyceroyl phosphate <=> 3-Phospho-D-glycerate. ATP + 3-Phospho-D-glycerate <=> ADP + 3-Phospho-D-glyceroyl phosphate (R01512, EC 2.7.2.3). Catalysed by phosphoglycerate kinase: SCLO_1011720.
8. 3-Phospho-D-glycerate <=> 2-Phospho-D-glycerate. 2-Phospho-D-glycerate <=> 3-Phospho-D-glycerate (R01518, EC 5.4.2.11). Catalysed by 2,3-bisphosphoglycerate-dependent phosphoglycerate mutase: SCLO_1008680, SCLO_2002800; 2,3-bisphosphoglycerate-dependent phosphoglycerate mutase: SCLO_6000170.
9. 2-Phospho-D-glycerate <=> Phosphoenolpyruvate. 2-Phospho-D-glycerate <=> Phosphoenolpyruvate + H2O (R00658, EC 4.2.1.11). Catalysed by enolase 1/2/3: SCLO_1011130.
10. Phosphoenolpyruvate <=> Pyruvate. ATP + Pyruvate <=> ADP + Phosphoenolpyruvate (R00200, EC 2.7.1.40). Catalysed by pyruvate kinase: SCLO_1030930.

Name of this pathway: Metabolic pathways - Sphingobium cloacae
KEGG pathway sclo01100
Class: Pathway map
